A KEGG organism pathway
Organism: Campylobacter fetus subsp. fetus 82-40 (Prokaryotes > Bacteria > Campylobacterota > Campylobacter)
Derived from the reference map by orthology, which does not show that the pathway is active here.

Reaction sequence 1:
1. L-Aspartate => 4-Phospho-L-aspartate. ATP + L-Aspartate <=> ADP + 4-Phospho-L-aspartate (R00480, EC 2.7.2.4). Catalysed by aspartate kinase: CFF8240_1116.
2. 4-Phospho-L-aspartate => L-Aspartate 4-semialdehyde. L-Aspartate 4-semialdehyde + Orthophosphate + NADP+ <=> 4-Phospho-L-aspartate + NADPH + H+ (R02291, EC 1.2.1.11). Catalysed by aspartate-semialdehyde dehydrogenase: asd (CFF8240_1458).
3. L-Aspartate 4-semialdehyde <=> L-Homoserine. L-Homoserine + NAD+ <=> L-Aspartate 4-semialdehyde + NADH + H+ (R01773, EC 1.1.1.3). Catalysed by homoserine dehydrogenase: CFF8240_0293. Alternatively: L-Homoserine + NADP+ <=> L-Aspartate 4-semialdehyde + NADPH + H+ (R01775, EC 1.1.1.3). Catalysed by homoserine dehydrogenase: CFF8240_0293.
4. L-Homoserine => O-Phospho-L-homoserine. ATP + L-Homoserine <=> ADP + O-Phospho-L-homoserine (R01771, EC 2.7.1.39). Catalysed by homoserine kinase: thrB (CFF8240_1495).
5. O-Phospho-L-homoserine => L-Threonine. O-Phospho-L-homoserine + H2O <=> L-Threonine + Orthophosphate (R01466, EC 4.2.3.1). Catalysed by threonine synthase: CFF8240_1082.

Reaction sequence 2:
1. 3-Phospho-D-glycerate <=> 3-Phosphonooxypyruvate. 3-Phospho-D-glycerate + NAD+ <=> 3-Phosphonooxypyruvate + NADH + H+ (R01513, EC 1.1.1.95). Catalysed by D-3-phosphoglycerate dehydrogenase / 2-oxoglutarate reductase: serA (CFF8240_1248).
2. 3-Phosphonooxypyruvate <=> O-Phospho-L-serine. O-Phospho-L-serine + 2-Oxoglutarate <=> 3-Phosphonooxypyruvate + L-Glutamate (R04173, EC 2.6.1.52). Catalysed by phosphoserine aminotransferase: serC (CFF8240_0254).
3. O-Phospho-L-serine => L-Serine. O-Phospho-L-serine + H2O <=> L-Serine + Orthophosphate (R00582, EC 3.1.3.3). Catalysed by phosphoserine phosphatase: serB (CFF8240_0333).

Further reactions:
  Glycine <=> L-Serine. 5,10-Methylenetetrahydrofolate + Glycine + H2O <=> Tetrahydrofolate + L-Serine (R00945, EC 2.1.2.1). Catalysed by glycine hydroxymethyltransferase: glyA (CFF8240_1141).
  L-Serine => Pyruvate. L-Serine <=> Pyruvate + Ammonia (R00220, EC 4.3.1.19). Catalysed by threonine dehydratase: ilvA (CFF8240_0743).
  L-Allothreonine => L-2-Amino-3-oxobutanoic acid. L-Allothreonine + NADP+ <=> L-2-Amino-3-oxobutanoic acid + NADPH + H+ (R10851, EC 1.1.1.381). Catalysed by 3-hydroxy acid dehydrogenase / malonic semialdehyde reductase: CFF8240_0977.
  L-Threonine => 2-Oxobutanoate. L-Threonine <=> 2-Oxobutanoate + Ammonia (R00996, EC 4.3.1.19). Catalysed by threonine dehydratase: ilvA.
  L-Serine => Phosphatidylserine. CDP-diacylglycerol + L-Serine <=> CMP + Phosphatidylserine (R01800, EC 2.7.8.8). Catalysed by CDP-diacylglycerol---serine O-phosphatidyltransferase: pssA (CFF8240_1345).
  L-Serine => L-Tryptophan. L-Serine + Indoleglycerol phosphate <=> L-Tryptophan + D-Glyceraldehyde 3-phosphate + H2O (R02722, EC 4.2.1.20). Catalysed by tryptophan synthase alpha chain: trpA (CFF8240_0354); tryptophan synthase beta chain: trpB (CFF8240_0353).
  2-Phospho-D-glycerate <=> 3-Phospho-D-glycerate (R01518, EC 5.4.2.12). Catalysed by 2,3-bisphosphoglycerate-independent phosphoglycerate mutase: gpmI (CFF8240_1360).

This pathway is Glycine, serine and threonine metabolism - Campylobacter fetus subsp. fetus 82-40.
KEGG pathway cff00260
Class: Metabolism > Amino acid metabolism

Serine is derived from 3-phospho-D-glycerate, an intermediate of glycolysis, and glycine is derived from serine. Threonine is an essential amino acid, which animals cannot synthesize. In bacteria and plants, threonine is derived from aspartate.

Modules complete in this genome:
  Serine biosynthesis, glycerate-3P => serine (M00020)
  Threonine biosynthesis, aspartate => homoserine => threonine (M00018)
